Starch and sucrose metabolism in an organism or community that the file does not name
Subsystem of Draft_meliloti_refined_model (diCenzo-GC/Tn-Core), a genome-scale metabolic model of an organism or community that the file does not name. It holds 9 reactions and 9 genes.
The model file names no subsystems; reactions are grouped by the subsystem or pathway that their identifiers have in BiGG, VMH, KEGG or MetaCyc, so a group may be only a fragment of its pathway.

1. maltose glucohydrolase (rxn00022_c0), EC 3.2.1.20
   H2O + Maltose → 2 D-Glucose  (cytosol)
   Genes: smc01532
   Note: PROTEIN_ASSOCIATION:smc01532

2. D-Glucoside glucohydrolase (rxn06403_c0), EC 3.2.1.21
   H2O + D-Glucoside ⇌ D-Glucose + ROH  (cytosol)
   Genes: smc04255
   Note: PROTEIN_ASSOCIATION:smc04255

3. Maltose alpha-D-glucosylmutase (rxn01134_c0), EC 5.4.99.16
   Maltose ⇌ TRHL  (cytosol)
   Genes: smb20099 or smb20757
   Note: PROTEIN_ASSOCIATION:(smb20099 or smb20757)

4. ATP alpha D glucose 1 phosphate adenylyltransferase (rxn00695_c0), EC 2.7.7.27
   ATP + Glucose-1-phosphate ⇌ PPi + ADPglucose  (cytosol)
   Genes: unknown gene and smc03923
   Note: PROTEIN_ASSOCIATION:(Unknown and smc03923)

5. cellobiose glucohydrolase (rxn00020_c0), EC 3.2.1.21
   H2O + CELB → 2 beta-D-Glucose  (cytosol)
   Genes: smc04255
   Note: PROTEIN_ASSOCIATION:smc04255

6. UDPglucuronate 4-epimerase (rxn01008_c0), EC 5.1.3.6
   UDPglucuronate ⇌ UDPgalacturonate  (cytosol)
   Genes: smc01930
   Note: PROTEIN_ASSOCIATION:smc01930

7. CTP alpha D glucose 1 phosphate cytidylyltransferase (rxn00702_c0), EC 2.7.7.33
   CTP + Glucose-1-phosphate ⇌ PPi + CDP-glucose  (cytosol)
   Genes: smb21058 or smb21416
   Note: PROTEIN_ASSOCIATION:(smb21058 or smb21416)

8. cellobiose glucohydrolase (rxn00222_c0), EC 3.2.1.21, 3.2.1.74
   H2O + CELB → 2 D-Glucose  (cytosol)
   Genes: smc04255
   Note: PROTEIN_ASSOCIATION:smc04255

9. GTP:alpha-D-glucose-1-phosphate guanylyltransferase (rxn00700_c0), EC 2.7.7.34
   GTP + Glucose-1-phosphate ⇌ PPi + GDP-glucose  (cytosol)
   Genes: smc02898
   Note: PROTEIN_ASSOCIATION:smc02898